Reactions with no subsystem in Helicobacter hepaticus (strain ATCC 51449 / 3B1) (part 1 of 3)
Subsystem of Path2Models BMID000000141955, a genome-scale metabolic model of Helicobacter hepaticus (strain ATCC 51449 / 3B1). It holds 423 reactions and 232 genes.

- isocitrate(3-) <=> citrate in the intracellular. citrate hydroxymutase (EC 4.2.1.3), encoded by HH1737.
- citrate <=> acetate + oxaloacetate in the intracellular. citrate oxaloacetate-lyase (forming acetate from the pro-S carboxymethyl group of citrate) (EC 4.1.3.6), encoded by HH1493.
- H(+) + thioredoxin + trioxidosulfanidosulfate(1-) + O-acetyl-L-serine zwitterion <=> thioredoxin disulfide + acetate + L-cysteine zwitterion + HSO(3)(-) in the intracellular. O3-acetyl-L-serine:thiosulfate 2-amino-2-carboxyethyltransferase (reducing, L-cysteine-forming) (EC 2.5.1.47, 2.5.1.49, 4.2.99.8), encoded by HH0063 or HH0849 or HH0636.
- 2 H(+) + acetate + L-selenocysteine zwitterion <=> H(+) + O-acetyl-L-serine zwitterion + hydrogen selenide in the intracellular. O3-Acetyl-L-serine acetate-lyase (adding hydrogen sulfide) (EC 2.5.1.47), encoded by MetaCyc_GHUA_66_MONOMER or MetaCyc_GHUA_872_MONOMER.
- H(+) + acetate + L-methionine zwitterion <=> methanethiol + O-acetyl-L-homoserine zwitterion in the intracellular. O-acetyl-L-homoserine:methanethiol 3-amino-3-carboxypropyltransferase (EC 2.5.1.49, 4.2.99.10), encoded by MetaCyc_GHUA_657_MONOMER.
- 1-methylthio-xylulose 5-phosphate: C6H11O7PS + 2 H(+) <=> 1-deoxy-D-xylulose 5-phosphate(2-) + methanethiol in the intracellular. RXN-14007, no gene assigned.
- 4-methyl-5-(2-phosphonatooxyethyl)thiazole(2-) <=> C15815 + 1-deoxy-D-xylulose 5-phosphate(2-) + L-tyrosine zwitterion in the intracellular. R07464, encoded by HH1851.
- 2-iminoacetate + C15815 + L-tyrosine zwitterion <=> 4-methyl-5-(2-phosphonatooxyethyl)thiazole(2-) in the intracellular. R07465, encoded by HH1851.
- 2-iminoacetate + 1-deoxy-D-xylulose 5-phosphate(2-) + a thiocarboxy-adenylated-[ThiS-Protein] <=> a ThiS sulfur-carrier protein + 2 H2O + (R,Z)- 2-(2-carboxy-4-methylthiazol-5(2H)-ylidene)ethyl phosphate in the intracellular. MNXR24802_i (EC 2.8.1.10), encoded by MetaCyc_GHUA_1892_MONOMER.
- diphosphate(3-) + a carboxy-adenylated-[ThiS sulfur-carrier protein] <=> a ThiS sulfur-carrier protein + ATP in the intracellular. MNXR24017_i (EC 2.7.7.73), no gene assigned.
- 2 H(+) + 2-Methyl-4-amino-5-hydroxymethylpyrimidine diphosphate + (R,Z)- 2-(2-carboxy-4-methylthiazol-5(2H)-ylidene)ethyl phosphate <=> diphosphate(3-) + CO(2) + thiamine(1+) monophosphate(2-) in the intracellular. MNXR62641_i (EC 2.5.1.3), encoded by MetaCyc_GHUA_1869_MONOMER.
- CoA + pyruvate + NAD(+) <=> NADH(2-) + CO(2) + acetyl-CoA(4-) in the intracellular. pyruvate:NAD+ 2-oxidoreductase (CoA-acetylating) (EC 1.2.1.-, 1.2.1.51, 1.2.4.1, 1.8.1.4, 2.3.1.12), encoded by HH0546 or HH0547 or HH0548 or HH0549.
- acetyl-CoA(4-) + Carboxybiotin-carboxyl-carrier protein <=> malonyl-CoA(5-) + Holo-[carboxylase] in the intracellular. Acetyl-CoA:carbon-dioxide ligase (ADP-forming) (EC 6.4.1.2), encoded by HH0194 or HH0195 or HH0726 or HH1238.
- ATP + bicarbonate + Holo-[carboxylase] <=> Carboxybiotin-carboxyl-carrier protein + ADP + phosphate in the intracellular. biotin-carboxyl-carrier-protein:carbon-dioxide ligase (ADP-forming) (EC 6.3.4.14), encoded by HH0195 or HH0194 or HH0726 or HH1238.
- H(+) + CoA + H2O + N-acetylglutaminylglutamine <=> acetyl-CoA(4-) + 2 L-glutamine zwitterion in the intracellular. MNXR63000_i, no gene assigned.
- CoA + acetoacetyl-CoA <=> 2 acetyl-CoA(4-) in the intracellular. MNXR61851_i (EC 2.3.1.9), no gene assigned.
- H(+) + CoA + dTDP-4-acetamido-4,6-dideoxy-D-galactose <=> dTDP-4-amino-4,6-dideoxy-D-galactose + acetyl-CoA(4-) in the intracellular. TDPFUCACTRANS-RXN.c (EC 2.3.1.-, 2.3.1.210), no gene assigned.
- dTDP-4-amino-4,6-dideoxy-D-galactose + 2-oxoglutarate <=> dTDP-4-dehydro-6-deoxy-alpha-D-glucose + L-glutamate in the intracellular. dTDP-4-amino-4,6-dideoxy-D-galactose:2-oxoglutarate aminotransferase (EC 2.6.1.-, 2.6.1.59), encoded by MetaCyc_GHUA_74_MONOMER.
- L-glutamate + N-acetylglutaminylglutamine amide <=> L-glutamine zwitterion + N-acetylglutaminylglutamine in the intracellular. MNXR63001_i, encoded by MetaCyc_GHUA_502_MONOMER.
- a 5,10-methylene-tetrahydrofolate + ATP + L-glutamate <=> a 5,10-methylene-tetrahydrofolate + ADP + phosphate in the intracellular. MNXR37935_i (EC 6.3.2.17), encoded by MetaCyc_GHUA_479_MONOMER.
- ATP + an N10-formyl-tetrahydrofolate + L-glutamate <=> ADP + an N10-formyl-tetrahydrofolate + phosphate in the intracellular. MNXR37110_i (EC 6.3.2.17), encoded by MetaCyc_GHUA_479_MONOMER.
- a tetrahydrofolate-glutamate + ATP + L-glutamate <=> a tetrahydrofolate-glutamate + ADP + phosphate in the intracellular. MNXR37108_i (EC 6.3.2.17), encoded by MetaCyc_GHUA_479_MONOMER.
- H(+) + 2-oxoglutarate + an aminated amine donor <=> L-glutamate + a deaminated amine donor in the intracellular. MNXR62712_i (EC 2.6.1.-), no gene assigned.
- CoA + a [pyruvate dehydrogenase E2 protein] N6-S-acetyldihydrolipoyl-L-lysine <=> a [pyruvate dehydrogenase E2 protein] N6-dihydrolipoyl-L-lysine + acetyl-CoA(4-) in the intracellular. MNXR24111_i (EC 2.3.1.12), no gene assigned.
- H(+) + NADH(2-) + a [pyruvate dehydrogenase E2 protein] N6-lipoyl-L-lysine <=> a [pyruvate dehydrogenase E2 protein] N6-dihydrolipoyl-L-lysine + NAD(+) in the intracellular. MNXR24110_i (EC 1.8.1.4), no gene assigned.
- CoA + 2-oxoglutarate + NAD(+) <=> NADH(2-) + CO(2) + succinyl-CoA(5-) in the intracellular. 2-Oxoglutarate dehydrogenase complex (EC 1.2.1.52, 1.2.4.2, 1.8.1.4, 2.3.1.61), encoded by HH1567 or HH1568 or HH1569 or HH1570.
- 2 H(+) + 2-oxoglutarate + Enzyme N6-(lipoyl)lysine <=> CO(2) + [Dihydrolipoyllysine-residue succinyltransferase] S-succinyldihydrolipoyllysine in the intracellular. 2-oxoglutarate:[dihydrolipoyllysine-residue succinyltransferase]-lipoyllysine 2-oxidoreductase (decarboxylating, acceptor-succinylating) (EC 1.2.4.2), encoded by HH1567 or HH1568 or HH1569 or HH1570.
- H(+) + formate <=> CO(2) + H2 in the intracellular. R09094, encoded by HH0226 or HH0227 or HH0228 or MetaCyc_GHUA_1639_MONOMER.
- NAD(+) + (2R,3S)-3-isopropylmalate(2-) <=> NADH(2-) + CO(2) + 4-methyl-2-oxopentanoate in the intracellular. RXN-13158.c (EC 1.1.1.85), encoded by HH1134.
- 2 H(+) + 2-Methyl-4-amino-5-hydroxymethylpyrimidine diphosphate + 2-(2-carboxy-4-methylthiazol-5-yl)ethyl phosphate <=> diphosphate(3-) + CO(2) + thiamine(1+) monophosphate(2-) in the intracellular. MNXR62640_i (EC 2.5.1.3), encoded by MetaCyc_GHUA_1869_MONOMER.
- a cis-Δ3-decenoyl-[acp] + a malonyl-[acp] <=> a 3-oxo-cis-Δ5-dodecenoyl-[acp] + CO(2) + holo-[acyl-carrier protein] in the intracellular. MNXR37931_i, no gene assigned.
- H(+) + a 3-oxo-cis-Δ5-dodecenoyl-[acp] + NADPH <=> a 3R-hydroxy cis Δ5-dodecenoyl-[acp] + NADP(+) in the intracellular. MNXR24130_i (EC 1.1.1.100), encoded by MetaCyc_GHUA_95_MONOMER or MetaCyc_GHUA_753_MONOMER.
- a trans-Δ3-cis-Δ5-dodecenoyl-[acp] + H2O <=> a 3R-hydroxy cis Δ5-dodecenoyl-[acp] in the intracellular. MNXR24131_i (EC 4.2.1.59), no gene assigned.
- (4S)-4-hydroxy-2,3,4,5-tetrahydro-(2S)-dipicolinate + NADPH + H(+) <=> (S)-2,3,4,5-tetrahydrodipicolinate(2-) + NADP(+) + H2O in the intracellular. RXN-14014, encoded by MetaCyc_GHUA_504_MONOMER.
- H(+) + a cis-vaccen-2-enoyl-[acp] + NADPH <=> a cis-vaccenoyl-[acp] + NADP(+) in the intracellular. MNXR23894_i, no gene assigned.
- H(+) + cis-vaccenate + holo-[acyl-carrier protein] <=> a cis-vaccenoyl-[acp] + H2O in the intracellular. MNXR37890_i (EC 3.1.2.14), no gene assigned.
- H(+) + 2-oxobutanoate + NADPH <=> 2-hydroxybutyrate + NADP(+) in the intracellular. MNXR63181_i (EC 1.1.1.272), encoded by MetaCyc_GHUA_182_MONOMER.
- H(+) + a 2-oxocarboxylate + NADPH <=> NADP(+) + a D-2-hydroxyacid in the intracellular. MNXR61445_i (EC 1.1.1.272), encoded by MetaCyc_GHUA_182_MONOMER.
- H(+) + 3alpha,12alpha-dihydroxy-7-oxo-5beta-cholanate + NADPH <=> 7-epicholate + NADP(+) in the intracellular. MNXR9994_i (EC 1.1.1.201), no gene assigned.
- H(+) + 3alpha,7alpha-dihydroxy-12-oxo-5beta-cholanate + NADPH <=> 3alpha,7alpha,12beta-trihydroxy-5beta-cholanate + NADP(+) in the intracellular. 12beta-hydroxysteroid:NADP+ 12-oxidoreductase (EC 1.1.1.238), no gene assigned.
- H(+) + 3alpha,7alpha-dihydroxy-12-oxo-5beta-cholanate + NADPH <=> cholate + NADP(+) in the intracellular. 3alpha,7alpha,12alpha-trihydroxy-5beta-cholanate:NADP+ 12-oxidoreductase (EC 1.1.1.176), no gene assigned.
- H(+) + NADH(2-) + 3-dehydrocholate <=> cholate + NAD(+) in the intracellular. MNXR21502_i (EC 1.1.1.-), no gene assigned.
- H(+) + NADH(2-) + 3alpha,12alpha-dihydroxy-7-oxo-5beta-cholanate <=> cholate + NAD(+) in the intracellular. 3alpha,7alpha,12alpha-Trihydroxy-5beta-cholanate:NAD+ 7-oxidoreductase (EC 1.1.1.159), encoded by MetaCyc_GHUA_1667_MONOMER.
- H(+) + NADH(2-) + a trans-2-enoyl-[acyl-carrier protein] <=> a 2,3,4-saturated fatty acyl-[acp] + NAD(+) in the intracellular. MNXR20330_i (EC 1.3.1.9), no gene assigned.
- CO(2) + a 3-oxoacyl-[acp] + holo-[acyl-carrier protein] <=> a 2,3,4-saturated fatty acyl-[acp] + a malonyl-[acp] in the intracellular. MNXR36837_i (EC 2.3.1.41), encoded by MetaCyc_GHUA_702_MONOMER or MetaCyc_GHUA_748_MONOMER.
- a 1,2-diacylglycerol-3-phosphate + holo-[acyl-carrier protein] <=> 1-acyl-sn-glycerol 3-phosphate + a 2,3,4-saturated fatty acyl-[acp] in the intracellular. MNXR63931_i (EC 2.3.1.51), encoded by MetaCyc_GHUA_1662_MONOMER.
- a 1,2-diacylglycerol-3-phosphate + holo-[acyl-carrier protein] <=> 1-acyl-sn-glycerol 3-phosphate + acyl-[acyl-carrier protein] in the intracellular. acyl-ACP:1-acyl-sn-glycerol-3-phosphate 2-O-acyltransferase (EC 2.3.1.51), encoded by MetaCyc_GHUA_1662_MONOMER.
- sn-glycerol 3-phosphate(2-) + acyl-[acyl-carrier protein] <=> 1-acyl-sn-glycerol 3-phosphate + holo-[acyl-carrier protein] in the intracellular. acyl-ACP:sn-glycerol-3-phosphate 1-O-acyltransferase (EC 2.3.1.15), encoded by MetaCyc_GHUA_701_MONOMER or MetaCyc_GHUA_951_MONOMER.
- H2O + a palmitoleoyl-[acp] <=> H(+) + holo-[acyl-carrier protein] + palmitoleate in the intracellular. MNXR37888_i (EC 3.1.2.14), no gene assigned.
- H2O + a stearoyl-[acp] <=> H(+) + stearate + holo-[acyl-carrier protein] in the intracellular. MNXR63775_i (EC 3.1.2.14), no gene assigned.
- a 3-oxo-petroslinoyl-[acp] + CO(2) + holo-[acyl-carrier protein] <=> a Δ4-hexadecenoyl-[acp] + a malonyl-[acp] in the intracellular. MNXR37790_i, no gene assigned.
- a 3-oxo-cis-vaccenoyl-[acp] + CO(2) + holo-[acyl-carrier protein] <=> a palmitoleoyl-[acp] + a malonyl-[acp] in the intracellular. MNXR36778_i (EC 2.3.1.179), no gene assigned.
- H(+) + a trans-Δ3-cis-Δ9-hexadecenoyl-[acp] + NADPH <=> NADP(+) + a palmitoleoyl-[acp] in the intracellular. MNXR20971_i (EC 1.3.1.10), encoded by MetaCyc_GHUA_1350_MONOMER.
- H(+) + NADPH + 3-oxo-docosapentaenoyl-CoA <=> NADP(+) + 3-hydroxy-docosapentaenoyl-CoA in the intracellular. MNXR62989_i (EC 1.1.1.100), encoded by MetaCyc_GHUA_95_MONOMER or MetaCyc_GHUA_753_MONOMER.
- H(+) + NADPH + an acetoacetyl-[acp] <=> NADP(+) + a (R)-3-hydroxybutanoyl-[acp] in the intracellular. MNXR23861_i (EC 1.1.1.100), encoded by MetaCyc_GHUA_95_MONOMER or MetaCyc_GHUA_753_MONOMER.
- H2O + a crotonyl-[acp] <=> a (R)-3-hydroxybutanoyl-[acp] in the intracellular. MNXR20006_i (EC 4.2.1.59), no gene assigned.
- H(+) + NADPH + 3-oxo-eicosatrienoyl-CoA <=> NADP(+) + 3-hydroxy-eicosatrienoyl-CoA in the intracellular. MNXR62733_i (EC 1.1.1.100), encoded by MetaCyc_GHUA_95_MONOMER or MetaCyc_GHUA_753_MONOMER.
- H(+) + a cis-delta17-3-oxo-C36:1-[acp] + NADPH <=> a cis-delta17-3-hydroxyC36:1-[acp] + NADP(+) in the intracellular. MNXR64086_i (EC 1.1.1.100), encoded by MetaCyc_GHUA_753_MONOMER.
- H(+) + NADPH + a 3-oxo-hexanoyl-[acp] <=> an (R)-3-hydroxyhexanoyl-[acp] + NADP(+) in the intracellular. MNXR23864_i (EC 1.1.1.100), encoded by MetaCyc_GHUA_753_MONOMER.
- H2O + a trans hex-2-enoyl-[acp] <=> an (R)-3-hydroxyhexanoyl-[acp] in the intracellular. MNXR23865_i (EC 4.2.1.59), no gene assigned.
- H(+) + a 3-oxo-cis-Δ9-hexadecenoyl-[acp] + NADPH <=> a 3R-hydroxy cis Δ9-hexadecenoyl-[acp] + NADP(+) in the intracellular. MNXR20969_i (EC 1.1.1.100), encoded by MetaCyc_GHUA_753_MONOMER.
- a 3R-hydroxy cis Δ9-hexadecenoyl-[acp] <=> a trans-Δ3-cis-Δ9-hexadecenoyl-[acp] + H2O in the intracellular. MNXR20970_i (EC 4.2.1.59), no gene assigned.
- H(+) + NADPH + a 3-oxo-docosapentaenoyl [acp] <=> NADP(+) + 3R-hydroxy-docosapentaenoyl [acp] in the intracellular. MNXR62742_i (EC 1.1.1.100), encoded by MetaCyc_GHUA_753_MONOMER.
- H(+) + a cis,cis-delta7,25-3-oxo-C44:2-[acp] + NADPH <=> a cis,cis-delta7,25-3-hydroxyC44:2-[acp] + NADP(+) in the intracellular. MNXR64056_i (EC 1.1.1.100), encoded by MetaCyc_GHUA_95_MONOMER or MetaCyc_GHUA_753_MONOMER.
- H(+) + a cis-delta5-3-oxo-C24:1-[acp] + NADPH <=> a cis-delta5-3-hydroxyC24:1-[acp] + NADP(+) in the intracellular. MNXR64080_i (EC 1.1.1.100), encoded by MetaCyc_GHUA_753_MONOMER.
- H(+) + a 3-oxo-stearoyl-[acp] + NADPH <=> a (R)-3-hydroxystearoyl-[acp] + NADP(+) in the intracellular. MNXR23932_i (EC 1.1.1.100), encoded by MetaCyc_GHUA_753_MONOMER.
- a trans-octadec-2-enoyl-[acp] + H2O <=> a (R)-3-hydroxystearoyl-[acp] in the intracellular. MNXR23933_i (EC 4.2.1.59), no gene assigned.
- H(+) + a cis,cis-delta15,33-3-oxo-C52:2-[acp] + NADPH <=> a cis,cis-delta15,33-3-hydroxy C52:2-[acp] + NADP(+) in the intracellular. MNXR64017_i (EC 1.1.1.100), encoded by MetaCyc_GHUA_95_MONOMER or MetaCyc_GHUA_753_MONOMER.
- H(+) + a cis,cis-delta5,23-3-oxo-C42:2-[acp] + NADPH <=> a cis,cis-delta5,23-3-hydroxyC42:2-[acp] + NADP(+) in the intracellular. MNXR64024_i (EC 1.1.1.100), encoded by MetaCyc_GHUA_95_MONOMER or MetaCyc_GHUA_753_MONOMER.
- NADPH + a 3-oxo-behenoyl-[acp] <=> NADP(+) + a (R)-3-hydroxybehenoyl-[acp] in the intracellular. MNXR24442_i (EC 1.1.1.100), encoded by MetaCyc_GHUA_753_MONOMER or MetaCyc_GHUA_95_MONOMER.
- H(+) + NADPH + a 3-oxoacyl-[acp] <=> NADP(+) + a (3R)-3-hydroxyacyl-[acyl-carrier protein] in the intracellular. MNXR19616_i (EC 1.1.1.100), encoded by MetaCyc_GHUA_95_MONOMER or MetaCyc_GHUA_753_MONOMER.
- H2O + a trans-2-enoyl-[acyl-carrier protein] <=> a (3R)-3-hydroxyacyl-[acyl-carrier protein] in the intracellular. MNXR19611_i (EC 4.2.1.59), no gene assigned.
- H(+) + a 3-oxo-pimelyl-[acp] methyl ester + NADPH <=> a 3R-hydroxypimelyl-[acp] methyl ester + NADP(+) in the intracellular. MNXR21510_i (EC 1.1.1.100), encoded by MetaCyc_GHUA_95_MONOMER.
- a 3R-hydroxypimelyl-[acp] methyl ester <=> an enoylpimelyl-[acp] methyl ester + H2O in the intracellular. MNXR21511_i (EC 4.2.1.59), no gene assigned.
- H(+) + an enoylpimelyl-[acp] methyl ester + NADPH <=> a pimelyl-[acp] methyl ester + NADP(+) in the intracellular. MNXR21512_i (EC 1.3.1.10), encoded by MetaCyc_GHUA_1350_MONOMER.
- H(+) + a pimelyl-[acp] + methanol <=> a pimelyl-[acp] methyl ester + H2O in the intracellular. MNXR21513_i (EC 3.1.1.85), no gene assigned.
- H(+) + a cis,cis-delta7,19-3-oxo-C38:2-[acp] + NADPH <=> a cis,cis-delta7,19-3-hydroxyC38:2-[acp] + NADP(+) in the intracellular. MNXR64040_i (EC 1.1.1.100), encoded by MetaCyc_GHUA_95_MONOMER or MetaCyc_GHUA_753_MONOMER.
- H(+) + a cis,cis-delta21,39-3-oxo-C58:2-[acp] + NADPH <=> a cis,cis-delta21,39-3-hydroxyC58:2-[acp] + NADP(+) in the intracellular. MNXR64074_i (EC 1.1.1.100), encoded by MetaCyc_GHUA_95_MONOMER or MetaCyc_GHUA_753_MONOMER.
- H(+) + a cis,cis-delta11,29-3-oxo-C48:2-[acp] + NADPH <=> a cis,cis-delta11,29-3-hydroxy C48:2-[acp] + NADP(+) in the intracellular. MNXR64085_i (EC 1.1.1.100), encoded by MetaCyc_GHUA_95_MONOMER or MetaCyc_GHUA_753_MONOMER.
- H(+) + a cis,cis-delta19,31-3-oxo-C50:2-[acp] + NADPH <=> a cis,cis-delta19,31-3-hydroxyC50:2-[acp] + NADP(+) in the intracellular. MNXR64091_i (EC 1.1.1.100), encoded by MetaCyc_GHUA_95_MONOMER or MetaCyc_GHUA_753_MONOMER.
- H(+) + a 3-oxo-cis-Δ7-tetradecenoyl-[acp] + NADPH <=> a 3R-hydroxy cis Δ7-tetradecenoyl-[acp] + NADP(+) in the intracellular. MNXR20965_i (EC 1.1.1.100), encoded by MetaCyc_GHUA_95_MONOMER or MetaCyc_GHUA_753_MONOMER.
- a 3R-hydroxy cis Δ7-tetradecenoyl-[acp] <=> a trans-Δ3-cis-Δ7-tetradecenoyl-[acp] + H2O in the intracellular. MNXR20966_i (EC 4.2.1.59), no gene assigned.
- H(+) + a trans-Δ3-cis-Δ7-tetradecenoyl-[acp] + NADPH <=> a cis-Δ7-tetradecenoyl-[acp] + NADP(+) in the intracellular. MNXR20967_i (EC 1.3.1.10), encoded by MetaCyc_GHUA_1350_MONOMER.
- a 3-oxo-cis-Δ9-hexadecenoyl-[acp] + CO(2) + holo-[acyl-carrier protein] <=> a cis-Δ7-tetradecenoyl-[acp] + a malonyl-[acp] in the intracellular. MNXR37316_i (EC 2.3.1.41), encoded by MetaCyc_GHUA_702_MONOMER or MetaCyc_GHUA_748_MONOMER.
- a 3-oxo-cis-Δ7-tetradecenoyl-[acp] + CO(2) + holo-[acyl-carrier protein] <=> a cis-Δ5-dodecenoyl-[acp] + a malonyl-[acp] in the intracellular. MNXR37315_i (EC 2.3.1.41), encoded by MetaCyc_GHUA_702_MONOMER or MetaCyc_GHUA_748_MONOMER.
- H(+) + a trans-Δ3-cis-Δ5-dodecenoyl-[acp] + NADPH <=> a cis-Δ5-dodecenoyl-[acp] + NADP(+) in the intracellular. MNXR24132_i (EC 1.3.1.10), encoded by MetaCyc_GHUA_1350_MONOMER.
- H(+) + a 3-oxo-cis-vaccenoyl-[acp] + NADPH <=> a (R)-3-hydroxy-cis-vaccenoyl-[acp] + NADP(+) in the intracellular. MNXR23892_i (EC 1.1.1.100), encoded by MetaCyc_GHUA_95_MONOMER.
- a (R)-3-hydroxy-cis-vaccenoyl-[acp] <=> a cis-vaccen-2-enoyl-[acp] + H2O in the intracellular. MNXR23893_i (EC 4.2.1.59), no gene assigned.
- H(+) + a cis,cis-delta13,25-3-oxo-C44:2-[acp] + NADPH <=> a cis,cis-delta13,25-3-hydroxyC44:2-[acp] + NADP(+) in the intracellular. MNXR64031_i (EC 1.1.1.100), encoded by MetaCyc_GHUA_95_MONOMER or MetaCyc_GHUA_753_MONOMER.
- H(+) + a cis-delta19-3-oxo-C38:1-[acp] + NADPH <=> a cis-delta19-3-hydroxyC38:1-[acp] + NADP(+) in the intracellular. MNXR64012_i (EC 1.1.1.100), encoded by MetaCyc_GHUA_95_MONOMER.
- H(+) + a cis-delta21-3-oxo-C40:1-[acp] + NADPH <=> a cis-delta21-3-hydroxyC40:1-[acp] + NADP(+) in the intracellular. MNXR64043_i (EC 1.1.1.100), encoded by MetaCyc_GHUA_95_MONOMER.
- H(+) + NADPH + a 3-oxo-palmitoyl-[acp] <=> an (R)-3-hydroxypalmitoyl-[acp] + NADP(+) in the intracellular. MNXR23882_i (EC 1.1.1.100), encoded by MetaCyc_GHUA_95_MONOMER.
- H2O + a trans hexadecenoyl-[acp] <=> an (R)-3-hydroxypalmitoyl-[acp] in the intracellular. MNXR20008_i (EC 4.2.1.59), no gene assigned.
- H(+) + a cis-delta11-3-oxo-C30:1-[acp] + NADPH <=> a cis-delta11-3-hydroxyC30:1-[acp] + NADP(+) in the intracellular. MNXR64021_i (EC 1.1.1.100), encoded by MetaCyc_GHUA_95_MONOMER.
- H(+) + a cis-delta9-3-oxo-C28:1-[acp] + NADPH <=> a cis-delta9-3-hydroxyC28:1-[acp] + NADP(+) in the intracellular. MNXR64035_i (EC 1.1.1.100), encoded by MetaCyc_GHUA_95_MONOMER.
- H(+) + a cis,cis-delta17,29-3-oxo-C48:2-[acp] + NADPH <=> a cis,cis-delta17,29-3-hydroxyC48:2-[acp] + NADP(+) in the intracellular. MNXR64079_i (EC 1.1.1.100), encoded by MetaCyc_GHUA_95_MONOMER or MetaCyc_GHUA_753_MONOMER.
- H(+) + a 3-oxo-glutaryl-[acp] methyl ester + NADPH <=> a 3R-hydroxyglutaryl-[acp] methyl ester + NADP(+) in the intracellular. MNXR21506_i (EC 1.1.1.100), encoded by MetaCyc_GHUA_95_MONOMER.
- a 3R-hydroxyglutaryl-[acp] methyl ester <=> an enoylglutaryl-[acp] methyl ester + H2O in the intracellular. MNXR21507_i (EC 4.2.1.59), no gene assigned.
- H(+) + an enoylglutaryl-[acp] methyl ester + NADPH <=> a glutaryl-[acp] methyl ester + NADP(+) in the intracellular. MNXR21508_i (EC 1.3.1.10), encoded by MetaCyc_GHUA_1350_MONOMER.
- a 3-oxo-pimelyl-[acp] methyl ester + CO(2) + holo-[acyl-carrier protein] <=> a glutaryl-[acp] methyl ester + a malonyl-[acp] in the intracellular. MNXR37413_i (EC 2.3.1.41), encoded by MetaCyc_GHUA_702_MONOMER or MetaCyc_GHUA_748_MONOMER.
- a cis-delta17-C36:1-[acp] + a malonyl-[acp] <=> a cis-delta19-3-oxo-C38:1-[acp] + CO(2) + holo-[acyl-carrier protein] in the intracellular. MNXR64009_i (EC 2.3.1.41), encoded by MetaCyc_GHUA_702_MONOMER or MetaCyc_GHUA_748_MONOMER.
- a cis-delta11-3-oxo-C30:1-[acp] + CO(2) + holo-[acyl-carrier protein] <=> a cis-delta9-C28:1-[acp] + a malonyl-[acp] in the intracellular. MNXR64020_i (EC 2.3.1.41), encoded by MetaCyc_GHUA_702_MONOMER or MetaCyc_GHUA_748_MONOMER.
- a cis-delta5-C24:1-[acp] + a malonyl-[acp] <=> a cis-delta7-3-oxo-C26:1-[acp] + CO(2) + holo-[acyl-carrier protein] in the intracellular. MNXR64045_i (EC 2.3.1.41), encoded by MetaCyc_GHUA_702_MONOMER or MetaCyc_GHUA_748_MONOMER.
- H(+) + a cis-delta7-3-oxo-C26:1-[acp] + NADPH <=> a cis-delta7-3-hydroxyC26:1-[acp] + NADP(+) in the intracellular. MNXR64052_i (EC 1.1.1.100), encoded by MetaCyc_GHUA_95_MONOMER.
- H(+) + a 3-oxo-petroslinoyl-[acp] + NADPH <=> a (R)-3-hydroxypetroselinoyl-[acp] + NADP(+) in the intracellular. MNXR23888_i (EC 1.1.1.100), encoded by MetaCyc_GHUA_95_MONOMER.
- H(+) + a cis-delta13-3-oxo-C32:1-[acp] + NADPH <=> a cis-delta13-3-hydroxyC32:1-[acp] + NADP(+) in the intracellular. MNXR64039_i (EC 1.1.1.100), encoded by MetaCyc_GHUA_95_MONOMER.
- H(+) + a cis-delta15-3-oxo-C34:1-[acp] + NADPH <=> a cis-delta15-3-hydroxyC34:1-[acp] + NADP(+) in the intracellular. MNXR64051_i (EC 1.1.1.100), encoded by MetaCyc_GHUA_95_MONOMER.
- H(+) + a cis,cis-delta19,37-3-oxo-C56:2-[acp] + NADPH <=> a cis,cis-delta19,37-3-hydroxy-C56:2-[acp] + NADP(+) in the intracellular. MNXR64059_i (EC 1.1.1.100), encoded by MetaCyc_GHUA_95_MONOMER or MetaCyc_GHUA_753_MONOMER.
- H(+) + a cis,cis-delta15,27-3-oxo-C46:2-[acp] + NADPH <=> a cis,cis-delta15,27-3-hydroxyC46:2-[acp] + NADP(+) in the intracellular. MNXR64065_i (EC 1.1.1.100), encoded by MetaCyc_GHUA_95_MONOMER or MetaCyc_GHUA_753_MONOMER.
- H(+) + a cis,cis-delta9,27-3-oxo-C46:2-[acp] + NADPH <=> a cis,cis-delta9,27-3-hydroxyC46:2-[acp] + NADP(+) in the intracellular. MNXR64073_i (EC 1.1.1.100), encoded by MetaCyc_GHUA_95_MONOMER or MetaCyc_GHUA_753_MONOMER.
- H(+) + NADPH + a 3-oxo-myristoyl-[acp] <=> NADP(+) + an (3R)-3-hydroxymyristoyl-[acp] in the intracellular. MNXR23878_i (EC 1.1.1.100), encoded by MetaCyc_GHUA_95_MONOMER.
- H2O + a trans tetradec-2-enoyl-[acp] <=> an (3R)-3-hydroxymyristoyl-[acp] in the intracellular. MNXR23879_i (EC 4.2.1.59), encoded by MetaCyc_GHUA_1217_MONOMER.
- H(+) + UDP-2,3-bis(3-hydroxytetradecanoyl)-D-glucosamine(2-) + holo-[acyl-carrier protein] <=> UDP-3-O-[(3R)-3-hydroxytetradecanoyl]-D-glucosamine(1-) + an (3R)-3-hydroxymyristoyl-[acp] in the intracellular. MNXR38093_i (EC 2.3.1.191), encoded by MetaCyc_GHUA_1134_MONOMER.
- UDP-N-acetyl-alpha-D-glucosamine(2-) + an (3R)-3-hydroxymyristoyl-[acp] <=> UDP-3-O-[(3R)-3-hydroxytetradecanoyl]-N-acetyl-alpha-D-glucosamine + holo-[acyl-carrier protein] in the intracellular. MNXR38095_i (EC 2.3.1.129), encoded by MetaCyc_GHUA_1218_MONOMER.
- CO(2) + a 3-oxo-palmitoyl-[acp] + holo-[acyl-carrier protein] <=> a myristoyl-[acp] + a malonyl-[acp] in the intracellular. MNXR37885_i (EC 2.3.1.41), no gene assigned.
- H(+) + a myristoyl-[acp] + malonyl-CoA <=> CoA + CO(2) + a 3-oxo-palmitoyl-[acp] in the intracellular. MNXR63797_i (EC 2.3.1.41), encoded by MetaCyc_GHUA_702_MONOMER or MetaCyc_GHUA_748_MONOMER.
- H(+) + 2-acetyllactate + an oxidized electron acceptor <=> CO(2) + butane-2,3-dione + AH2 in the intracellular. MNXR63289_i, no gene assigned.
- AH2 + fumarate(2-) <=> succinate(2-) + an oxidized electron acceptor in the intracellular. succinate:acceptor oxidoreductase (EC 1.3.99.1), encoded by HH0685 or HH0686 or HH0687 or MetaCyc_GHUA_706_MONOMER or MetaCyc_GHUA_708_MONOMER.
- H2O + hydroxylamine + an oxidized electron acceptor <=> NH4(+) + AH2 + dioxygen in the intracellular. ammonia monooxygenase (EC 1.14.99.39), no gene assigned.
- H(+) + NADH(2-) + an oxidized electron acceptor <=> AH2 + NAD(+) in the intracellular. NADH:acceptor oxidoreductase (EC 1.6.99.3, 1.6.99.5), encoded by MetaCyc_GHUA_1279_MONOMER.
- 2 H(+) + 2-iminoacetate + 5'-deoxyadenosine + L-methionine zwitterion + 4-methylphenol + an oxidized electron acceptor <=> S-adenosyl-L-methionine + AH2 + L-tyrosine zwitterion in the intracellular. MNXR57578_i (EC 4.1.99.19), no gene assigned.
- H2O + 3-demethylubiquinol-8 + an oxidized electron acceptor <=> 5-methoxy-2-methyl-3-octaprenylhydroquinone + AH2 + dioxygen in the intracellular. MNXR62055_i (EC 1.14.-.-), no gene assigned.
- H(+) + 5-methoxy-2-methyl-3-octaprenylhydroquinone + S-adenosyl-L-homocysteine <=> S-adenosyl-L-methionine + 6-methoxy-2-octaprenylhydroquinone in the intracellular. MNXR36762_i (EC 2.1.1.201), encoded by MetaCyc_GHUA_1759_MONOMER.
- H2O + NADP(+) + 6-methoxy-2-octaprenylhydroquinone <=> H(+) + 2-methoxy-6-(all-trans-octaprenyl)phenol + dioxygen + NADPH in the intracellular. MNXR36761_i (EC 1.14.13.-), no gene assigned.
- 2 H(+) + 2 superoxide <=> hydrogen peroxide + dioxygen in the intracellular. superoxide:superoxide oxidoreductase (EC 1.15.1.1), encoded by MetaCyc_GHUA_1873_MONOMER.
- 2 Fe(2+) + 2 dioxygen <=> 2 Fe(3+) + 2 superoxide in the intracellular. MNXR22215_i, no gene assigned.
- H(+) + Fe(2+) + hydrogen peroxide <=> Fe(3+) + H2O + hydroxyl in the intracellular. MNXR62621_i, no gene assigned.
- H(+) + 8-oxo-dGTP <=> dGTP(3-) + hydroxyl in the intracellular. MNXR62372_i, no gene assigned.
- H(+) + 8-oxo-GTP <=> GTP + hydroxyl in the intracellular. MNXR62371_i, no gene assigned.
- H2O + dGTP(3-) + an oxidized flavodoxin <=> a reduced flavodoxin + GTP in the intracellular. MNXR24366_i, no gene assigned.
- H2O + dCTP(3-) + an oxidized flavodoxin <=> a reduced flavodoxin + CTP(3-) in the intracellular. MNXR24363_i, no gene assigned.
- H2O + an oxidized flavodoxin + dUTP(3-) <=> UTP (3-) + a reduced flavodoxin in the intracellular. MNXR24364_i, no gene assigned.
- 7-oxoheptanoyl-[acyl-carrier-protein]: + an oxidized flavodoxin + H2O <=> a pimelyl-[acp] + a reduced flavodoxin + H(+) in the intracellular. RXN-13837, no gene assigned.
- acyl-[acyl-carrier protein] + 2 a reduced flavodoxin + 3 dioxygen <=> a pimelyl-[acp] + an n-alkanal + 2 an oxidized flavodoxin + 3 H2O + H(+) in the intracellular. RXN-13834, no gene assigned.
- H(+) + a pimelyl-[acp] + L-alanine zwitterion <=> 8-amino-7-oxononanoic acid zwitterion + CO(2) + holo-[acyl-carrier protein] in the intracellular. MNXR37414_i (EC 2.3.1.47), encoded by MetaCyc_GHUA_1245_MONOMER.
- a cis-delta11-C30:1-[acp] + a malonyl-[acp] <=> a cis-delta13-3-oxo-C32:1-[acp] + CO(2) + holo-[acyl-carrier protein] in the intracellular. MNXR64034_i (EC 2.3.1.41), encoded by MetaCyc_GHUA_702_MONOMER or MetaCyc_GHUA_748_MONOMER.
- a cis-delta13-C32:1-[acp] + a malonyl-[acp] <=> a cis-delta15-3-oxo-C34:1-[acp] + CO(2) + holo-[acyl-carrier protein] in the intracellular. MNXR64047_i (EC 2.3.1.41), encoded by MetaCyc_GHUA_702_MONOMER or MetaCyc_GHUA_748_MONOMER.
- a cis-docos-3-enoyl-[acp] + a malonyl-[acp] <=> a cis-delta5-3-oxo-C24:1-[acp] + CO(2) + holo-[acyl-carrier protein] in the intracellular. MNXR64038_i (EC 2.3.1.41), encoded by MetaCyc_GHUA_702_MONOMER or MetaCyc_GHUA_748_MONOMER.
- CO(2) + a 3-oxoacyl-[acp] + holo-[acyl-carrier protein] <=> a malonyl-[acp] + acyl-[acyl-carrier protein] in the intracellular. MNXR61508_i (EC 2.3.1.41), encoded by MetaCyc_GHUA_702_MONOMER or MetaCyc_GHUA_748_MONOMER.
- CO(2) + an acetoacetyl-[acp] + holo-[acyl-carrier protein] <=> acetyl-[acyl-carrier protein] + a malonyl-[acp] in the intracellular. MNXR47463_i (EC 2.3.1.41), no gene assigned.
- CO(2) + a 3-oxo-myristoyl-[acp] + holo-[acyl-carrier protein] <=> a dodecanoyl-[acp] + a malonyl-[acp] in the intracellular. MNXR37884_i (EC 2.3.1.41), encoded by MetaCyc_GHUA_702_MONOMER or MetaCyc_GHUA_748_MONOMER.
- CO(2) + a 3-oxo-octanoyl-[acp] + holo-[acyl-carrier protein] <=> a malonyl-[acp] + a hexanoyl-[acp] in the intracellular. MNXR37881_i (EC 2.3.1.41), encoded by MetaCyc_GHUA_702_MONOMER or MetaCyc_GHUA_748_MONOMER.
- CoA + CO(2) + a 3-oxo-behenoyl-[acp] <=> icosanoyl-CoA(4-) + a malonyl-[acp] in the intracellular. MNXR24531_i (EC 2.3.1.41), encoded by MetaCyc_GHUA_702_MONOMER or MetaCyc_GHUA_748_MONOMER.
- CO(2) + a 3-oxo-decanoyl-[acp] + holo-[acyl-carrier protein] <=> an octanoyl-[acp] + a malonyl-[acp] in the intracellular. MNXR37882_i (EC 2.3.1.41), encoded by MetaCyc_GHUA_702_MONOMER or MetaCyc_GHUA_748_MONOMER.
- H(+) + an octanoyl-[acp] + malonyl-CoA <=> CoA + CO(2) + a 3-oxo-decanoyl-[acp] in the intracellular. MNXR63794_i (EC 2.3.1.41), encoded by MetaCyc_GHUA_702_MONOMER or MetaCyc_GHUA_748_MONOMER.